One subsystem of AGORA2 Staphylococcus aureus M0240, a genome-scale metabolic model of Staphylococcus aureus M0240, version 2.01: 19 reactions and 21 genes.

reaction | equation | compartment | EC | gene rule | PMID
Methyltransferase | 5 Methyltetrahydropteroyltri L glutamate + S-Adenosyl-L-homocysteine + H+ ⇌ S-Adenosyl-L-methionine + Tetrahydropteroyltri L glutamate | cytosol | 2.1.1.- | B956_RS09080 | -
S-adenosylhomocysteine nucleosidase reversible | S-Adenosyl-L-homocysteine + H2O ⇌ Adenine + S-Ribosyl-L-homocysteine | cytosol | 3.2.2.9 | B956_RS15290 and B956_RS15290 | -
S-ribosylhomocysteine cleavage enzyme | S-Ribosyl-L-homocysteine → 4,5-dihydroxy-2,3-pentanedione + L-homocysteine | cytosol | 4.4.1.21 | B956_RS04520 | -
Cystathionine Beta-Synthase | L-homocysteine + L-serine → L-cystathionine + H2O | cytosol | 4.2.1.22 | 1224923.3.330_8.peg or 1224923.3.384_5.peg | -
Cystathionine G-Lyase | L-cystathionine + H2O → 2-Oxobutanoate + L-cysteine + Ammonium | cytosol | 4.4.1.1 | B956_RS09460 | -
O-succinylhomoserine lyase (elimination), reversible | H2O + O-Succinyl-L-homoserine ⇌ 2-Oxobutanoate + H+ + Ammonium + Succinate | cytosol | 4.2.99.9 | B956_RS09095 | -
O-succinylhomoserine lyase reversible | L-cysteine + O-Succinyl-L-homoserine ⇌ L-cystathionine + H+ + Succinate | cytosol | 4.2.99.9 | B956_RS09095 | -
cystathionine b-lyase | L-cystathionine + H2O → L-homocysteine + Ammonium + Pyruvate | cytosol | 4.4.1.8 | B956_RS09090 | -
Methionine Synthase | 5-Methyltetrahydrofolate + L-homocysteine → H+ + L-methionine + 5,6,7,8-Tetrahydrofolate | cytosol | 2.1.1.13 | - | -
Methionine Adenosyltransferase | ATP + H2O + L-methionine → S-Adenosyl-L-methionine + phosphate + Diphosphate | cytosol | 2.5.1.6 | B956_RS16230 | -
L-methionine-S-oxide reductase, reversible | L-Methionine Sulfoxide + Reduced thioredoxin ⇌ H2O + L-methionine + Oxidized thioredoxin | cytosol | 1.8.4.13, 1.8.4.14 | B956_RS14445 or B956_RS07085 | -
cysteine synthase (Thiosulfate) | O-Acetyl-L-serine + Reduced thioredoxin + thiosulfate(2-) ⇌ Acetate + L-cysteine + H+ + Sulfite + Oxidized thioredoxin | cytosol | 2.5.1.47 | B956_RS07820 or B956_RS09740 or B956_RS07910 | -
Cysteine Desulfhydrase | L-cysteine + H2O → Hydrogen sulfide + Ammonium + Pyruvate | cytosol | 4.4.1.1 | B956_RS09460 or B956_RS09090 | -
cysteine synthase | O-Acetyl-L-serine + Hydrogen sulfide → Acetate + L-cysteine + H+ | cytosol | 2.5.1.47 | 1224923.3.330_8.peg or 1224923.3.384_5.peg | -
O-Acetyl-L-homoserine succinate-lyase (adding cysteine) | O-Acetyl-L-homoserine + L-cysteine → Acetate + L-cystathionine + H+ | cytosol | 2.5.1.48 | 1224923.3.256.peg | -
5 methyltetrahydropteroyltriglutamate homocysteine S methyltransferase | 5 Methyltetrahydropteroyltri L glutamate + L-homocysteine → L-methionine + Tetrahydropteroyltri L glutamate | cytosol | 2.1.1.14 | 1224923.3.253_18.peg | -
homoserine O-trans-acetylase | Acetyl-CoA + L-homoserine ⇌ O-Acetyl-L-homoserine + CoA | cytosol | 2.3.1.31 | 1224923.3.2597.peg | -
Serine acetyltransferase (EC 2.3.1.30) | Acetyl-CoA + L-serine → O-Acetyl-L-serine + CoA | cytosol | 2.3.1.30 | 1224923.3.1294_3.peg or 1224923.3.400_1.peg | -
L-Serine Ammonia-Lyase Ec:4.3.1.17 | L-serine → Ammonium + Pyruvate | cytosol | 4.3.1.17 | B956_RS06450 and B956_RS06445 | -

Subsystem: Methionine and cysteine metabolism